102148.0 (lanl/friendlyNets): Arginine and proline metabolism
Organism: Solobacterium moorei
6 reactions and 8 genes.
The model file names no subsystems; reactions are grouped by the subsystem or pathway that their identifiers have in BiGG, VMH, KEGG or MetaCyc, so a group may be only a fragment of its pathway.

1. Acetyl-CoA:L-glutamate N-acetyltransferase, EC 2.3.1.1
   L-Glutamate + Acetyl-CoA => N-Acetyl-L-glutamate + CoA + H+  (cytosol)
   Genes: WP_118764093.1 or WP_181978177.1 or WP_181978144.1 or WP_118764499.1 or WP_118764947.1

2. L-Arginine iminohydrolase, EC 3.5.3.6
   L-Arginine + H2O => Citrulline + NH3  (cytosol)
   Genes: WP_040627241.1

3. N-acetyl-L-citrulline amidohydrolase, EC 3.5.1.16
   N-Acetyl-L-citrulline + H2O <=> Acetate + Citrulline  (cytosol)
   Genes: WP_118764389.1

4. N2-Acetyl-L-ornithine amidohydrolase, EC 3.5.1.14, 3.5.1.16
   N-Acetylornithine + H2O <=> Acetate + Ornithine  (cytosol)
   Genes: WP_118764389.1

5. Carbamoyl-phosphate:L-ornithine carbamoyltransferase, EC 2.1.3.3
   Ornithine + Carbamoylphosphate => Phosphate + H+ + Citrulline  (cytosol)
   Genes: WP_118764882.1

6. L-glutamate 5-semialdehyde dehydratase (spontaneous)
   L-Glutamate5-semialdehyde => 1-Pyrroline-5-carboxylate + H2O + H+  (cytosol)

Genes: WP_118764093.1, WP_181978177.1, WP_181978144.1, WP_118764499.1, WP_118764947.1, WP_040627241.1, WP_118764389.1, WP_118764882.1